Glycerolipid metabolism - Aeromonas sp. ASNIH5
KEGG pathway aes00561
Organism: Aeromonas sp. ASNIH5 (Prokaryotes > Bacteria > other Gammaproteobacteria > Aeromonas)
Genes are placed on KEGG's reference pathway by orthology. The organism may not use every step.
Only part of this genome's gene assignments is listed here.
Class: Metabolism > Lipid metabolism

## Reactions
- sn-Glycerol 3-phosphate => 1-Acyl-sn-glycerol 3-phosphate. sn-Glycerol 3-phosphate + Acyl-CoA <=> 1-Acyl-sn-glycerol 3-phosphate + CoA (R00851, EC 2.3.1.15). Catalysed by glycerol-3-phosphate O-acyltransferase: C2U30_15190.
- 1-Acyl-sn-glycerol 3-phosphate => Phosphatidate. Phosphatidate + CoA <=> 1-Acyl-sn-glycerol 3-phosphate + Acyl-CoA (R02241, EC 2.3.1.51). Catalysed by 1-acyl-sn-glycerol-3-phosphate acyltransferase: C2U30_11470.
- Glycerol => sn-Glycerol 3-phosphate. ATP + Glycerol <=> ADP + sn-Glycerol 3-phosphate (R00847, EC 2.7.1.30). Catalysed by glycerol kinase: glpK (C2U30_05825).
- Acyl phosphate + sn-Glycerol 3-phosphate => 1-Acyl-sn-glycerol 3-phosphate. Acyl phosphate + sn-Glycerol 3-phosphate <=> 1-Acyl-sn-glycerol 3-phosphate + Orthophosphate (R12241, EC 2.3.1.275). Catalysed by acyl phosphate:glycerol-3-phosphate acyltransferase: C2U30_17090.
- 1,2-Diacyl-sn-glycerol => Phosphatidate. ATP + 1,2-Diacyl-sn-glycerol <=> ADP + Phosphatidate (R02240, EC 2.7.1.107). Catalysed by diacylglycerol kinase (ATP): C2U30_00530, C2U30_06820.
- Glycerone => Glycerone phosphate. Phosphoenolpyruvate + Glycerone <=> Pyruvate + Glycerone phosphate (R01012, EC 2.7.1.121). Catalysed by phosphoenolpyruvate---glycerone phosphotransferase subunit DhaK: C2U30_12330; phosphoenolpyruvate---glycerone phosphotransferase subunit DhaL: dhaL (C2U30_12325); phosphoenolpyruvate---glycerone phosphotransferase subunit DhaM: C2U30_12320.
- D-Glycerate => 2-Phospho-D-glycerate. D-Glycerate + ATP <=> 2-Phospho-D-glycerate + ADP (R08572, EC 2.7.1.165). Catalysed by glycerate 2-kinase: C2U30_17580.
